KBase model GCF_000155735.2: Exchange and demand reactions
Organism: Octadecabacter arcticus 238
75 reactions.

Boundary reactions, extracellular space, leaves the system: CO2; Gly-Gln; Butyro-betaine; Succinate; Fumarate; L-Arginine; Gly-Tyr; Gly-Phe; ARSENOBETAINE; Ornithine; Amylotriose; Glycerol-3-phosphate; ala-L-asp-L; Gly-Cys; Thyminose; ala-L-glu-L; BET; L-Aspartate; Gly-Leu; Thiamin; L-Lysine; L-Isoleucine; Hg2+; gly-glu-L; met-L-ala-L; Maltose; Ala-His; Xylose; Gly-Met; Taurine; Choline; L-Leucine; Cys-Gly; Spermidine; Urea; ala-L-Thr-L; Maltohexaose; 4-Hydroxy-benzylalcohol; crotonobetaine; D-Ribose; Ala-Gln; Cd2+; L-Valine; gly-pro-L; L-alanylglycine; Ala-Leu; BIOT; gly-asn-L; L-Glutamate; L-Histidine; PPi; Putrescine; Pb; L-Arabinose; gly-asp-L; L-Proline.

Boundary reactions, extracellular space, both ways: Co2+; Zn2+; Mg; Cl-; Mn2+; fe3; D-Glucose; NH3; Na+; Phosphate; Ca2+; K+; O2; H+; H2O; Cu2+; Sulfate.

Boundary reactions, cytosol, leaves the system: glycogen(n-1); Biomass.